Glutathione metabolism - Rhodopseudomonas palustris CGA009
KEGG pathway rpa00480
Organism: Rhodopseudomonas palustris CGA009 (Prokaryotes > Bacteria > Alphaproteobacteria > Rhodopseudomonas)
The steps and any description are KEGG's general ones. This genome's genes are matched to them by orthology.
Class: Metabolism > Metabolism of other amino acids

[Glutathione biosynthesis, glutamate => glutathione (module M00118, complete in this genome)]
1) L-Glutamate => gamma-L-Glutamyl-L-cysteine. ATP + L-Glutamate + L-Cysteine <=> ADP + Orthophosphate + gamma-L-Glutamyl-L-cysteine (R00894, EC 6.3.2.2). Catalysed by glutamate---cysteine ligase: TX73_004240.
2) gamma-L-Glutamyl-L-cysteine => Glutathione. ATP + gamma-L-Glutamyl-L-cysteine + Glycine <=> ADP + Orthophosphate + Glutathione (R00497, EC 6.3.2.3). Catalysed by glutathione synthase: gshB (TX73_001670).

[Further reactions]
* 5-Oxoproline => L-Glutamate. ATP + 5-Oxoproline + 2 H2O <=> ADP + Orthophosphate + L-Glutamate (R00251, EC 3.5.2.9). Catalysed by 5-oxoprolinase (ATP-hydrolysing) subunit A: TX73_013895.
* NADPH + Glutathione disulfide => NADP+ + Glutathione. 2 Glutathione + NADP+ <=> Glutathione disulfide + NADPH + H+ (R00115, EC 1.8.1.7). Catalysed by glutathione reductase (NADPH): gor (TX73_010220).
* Glutathione => Glutathione disulfide. Hydrogen peroxide + 2 Glutathione <=> Glutathione disulfide + 2 H2O (R00274, EC 1.11.1.9). Catalysed by glutathione peroxidase: TX73_018800.
* Glutathione => Cys-Gly + L-Glutamate. Glutathione + H2O <=> Cys-Gly + L-Glutamate (R00494, EC 3.4.19.13). Catalysed by gamma-glutamyltranspeptidase / glutathione hydrolase: ggt (TX73_000130), TX73_004005, ggt (TX73_012055), ggt (TX73_022905).
* Cys-Gly => Glycine + L-Cysteine. Cys-Gly + H2O <=> L-Cysteine + Glycine (R00899, EC 3.4.11.1). Catalysed by leucyl aminopeptidase: TX73_015830, TX73_019095.
* Glutathione + L-Amino acid => (5-L-Glutamyl)-L-amino acid + Cys-Gly. Glutathione + L-Amino acid <=> Cys-Gly + (5-L-Glutamyl)-L-amino acid (R01262, EC 2.3.2.2). Catalysed by gamma-glutamyltranspeptidase / glutathione hydrolase: ggt, TX73_004005.
* RX + Glutathione => R-S-Glutathione. RX + Glutathione <=> Halide + R-S-Glutathione (R03522, EC 2.5.1.18). Catalysed by glutathione S-transferase: TX73_000120, TX73_000220, gstA (TX73_004230), TX73_008095, TX73_011725, TX73_016330, TX73_020120, TX73_021250, TX73_022355, TX73_022445, TX73_025010.
* R-S-Glutathione => R-S-Cysteinylglycine + L-Glutamate. R-S-Glutathione + H2O <=> R-S-Cysteinylglycine + L-Glutamate (R03916, EC 2.3.2.2). Catalysed by gamma-glutamyltranspeptidase / glutathione hydrolase: ggt, TX73_004005.
* R-S-Cysteinylglycine => S-Substituted L-cysteine + Glycine. R-S-Cysteinylglycine + H2O <=> S-Substituted L-cysteine + Glycine (R04951, EC 3.4.11.1). Catalysed by leucyl aminopeptidase: TX73_015830, TX73_019095.
* Glutathione <=> Cys-Gly + 5-Oxoproline (R11861, EC 4.3.2.7). Catalysed by glutathione-specific gamma-glutamylcyclotransferase: TX73_024590.
* Glutathione => Glutathione disulfide. 2 Glutathione + ROOH <=> Glutathione disulfide + H2O + ROH (R12578, EC 1.11.1.27). Catalysed by glutaredoxin/glutathione-dependent peroxiredoxin: TX73_022110.
* NADP+ => NADPH. Isocitrate + NADP+ <=> 2-Oxoglutarate + CO2 + NADPH + H+ (R00267, EC 1.1.1.42). Catalysed by isocitrate dehydrogenase: TX73_019855.
* NADP+ => NADPH. 6-Phospho-D-gluconate + NADP+ <=> D-Ribulose 5-phosphate + CO2 + NADPH + H+ (R01528, EC 1.1.1.44). Catalysed by 6-phosphogluconate dehydrogenase: gnd (TX73_018840).
* NADP+ => NADPH. beta-D-Glucose 6-phosphate + NADP+ <=> D-Glucono-1,5-lactone 6-phosphate + NADPH + H+ (R02736, EC 1.1.1.363, 1.1.1.49). Catalysed by glucose-6-phosphate 1-dehydrogenase: zwf (TX73_018845).
* L-Ornithine => Putrescine. L-Ornithine <=> Putrescine + CO2 (R00670, EC 4.1.1.17). Catalysed by ornithine decarboxylase: TX73_004485, TX73_010575.

[Compounds on the reference map, across all species]
NADPH; NADP+; Acetyl-CoA; L-Glutamate; Glycine; Glutathione; Ascorbate; L-Ornithine; L-Cysteine; Glutathione disulfide; Putrescine; L-Amino acid; Spermidine; gamma-L-Glutamyl-L-cysteine; Spermine; RX; Cys-Gly; Cadaverine; 5-Oxoproline; Trypanothione; R-S-Glutathione; Trypanothione disulfide; Bis-gamma-glutamylcystine; (5-L-Glutamyl)-L-amino acid; Dehydroascorbate; S-Substituted L-cysteine; S-Substituted N-acetyl-L-cysteine; R-S-Cysteinylglycine; Glutathionylspermidine; Glutathionylspermine; Bis(glutathionyl)spermine; Bis(glutathionyl)spermine disulfide; Aminopropylcadaverine; Glutathionylaminopropylcadaverine; Homotrypanothione; Homotrypanothione disulfide; Tryparedoxin; Tryparedoxin disulfide

[Modules complete in this genome]
* Glutathione biosynthesis, glutamate => glutathione (M00118)

[Related pathways]
* Arginine biosynthesis; Alanine, aspartate and glutamate metabolism; Cysteine and methionine metabolism; Taurine and hypotaurine metabolism; Cyanoamino acid metabolism
